Pentose and glucuronate interconversions in Bacteroides thetaiotaomicron
Subsystem of 818.0 (lanl/friendlyNets), a genome-scale metabolic model of Bacteroides thetaiotaomicron. It holds 21 reactions and 21 genes.
The model file names no subsystems; reactions are grouped by the subsystem or pathway that their identifiers have in BiGG, VMH, KEGG or MetaCyc, so a group may be only a fragment of its pathway.

reaction | equation | compartment | EC | gene rule | PMID
rxn01114_c0: ATP:D-ribulose 5-phosphotransferase | D-Ribulose + ATP => ADP + H+ + D-Ribulose5-phosphate | cytosol | 2.7.1.16, 2.7.1.47 | WP_048696526.1 | -
rxn03043_c0: 5-Dehydro-4-deoxy-D-glucuronate ketol-isomerase | 5-Dehydro-4-deoxy-D-glucuronate <=> 2,5-Diketo-3-deoxy-D-gluconate | cytosol | 5.3.1.17 | kduI [WP_011109101.1] or WP_048697346.1 | -
rxn01124_c0: 2-Dehydro-3-deoxy-D-gluconate:NAD+ 5-oxidoreductase | 2-keto-3-deoxygluconate + NAD <=> NADH + H+ + 2,5-Diketo-3-deoxy-D-gluconate | cytosol | 1.1.1.125, 1.1.1.127 | FE838_RS05690 [WP_008762840.1] | -
rxn01292_c0: L-Arabinose aldose-ketose-isomerase | L-Arabinose <=> L-Ribulose | cytosol | 5.3.1.4 | araA [WP_008760642.1] | -
rxn01763_c0: ATP:L-ribulose 5-phosphotransferase | ATP + L-Ribulose => ADP + H+ + L-ribulose-5-phosphate | cytosol | 2.7.1.16 | WP_048696526.1 | -
rxn04082_c0: L-ribulose-5-phosphate 4-epimerase | L-ribulose-5-phosphate <=> D-Xylulose5-phosphate | cytosol | 5.1.3.4 | WP_016267882.1 | -
rxn01044_c0: D-xylose aldose-ketose-isomerase | Xylose <=> D-Lyxulose | cytosol | 5.3.1.5 | WP_117980191.1 | -
rxn01199_c0: ATP:D-xylulose 5-phosphotransferase | D-Lyxulose + ATP => D-Xylulose5-phosphate + ADP + H+ | cytosol | 2.7.1.17 | WP_048696771.1 or WP_074855610.1 | -
rxn01457_c0: D-Galacturonate aldose-ketose-isomerase | D-Galacturonate <=> D-Tagaturonate | cytosol | 5.3.1.12 | WP_048692146.1 | -
rxn01857_c0: D-Altronate:NAD+ 3-oxidoreductase | D-Altronate + NAD <=> NADH + H+ + D-Tagaturonate | cytosol | 1.1.1.58 | FE838_RS17605 [WP_008761512.1] | -
rxn15293_c0: D-Galacturonate aldose-ketose-isomerase | galacturonate <=> D-Tagaturonate | cytosol | 5.3.1.12 | WP_048692146.1 | -
rxn01390_c0: ATP:L-xylulose 1-phosphotransferase | L-Lyxulose + ATP => L-Xylulose 1-phosphate + ADP + H+ | cytosol | 2.7.1.5 | WP_022301692.1 | -
rxn01122_c0: D-altronate hydro-lyase (2-dehydro-3-deoxy-D-gluconate-forming) | D-Altronate => H2O + 2-keto-3-deoxygluconate | cytosol | 4.2.1.7 | FE838_RS15860 [WP_008763047.1] | -
rxn01775_c0: D-Mannonate:NAD+ 5-oxidoreductase | D-Mannonate + NAD <=> D-Fructuronate + NADH + H+ | cytosol | 1.1.1.57 | FE838_RS14110 [WP_008766741.1] or FE838_RS20710 [WP_008762343.1] | -
rxn01080_c0: D-glucuronate aldose-ketose-isomerase | Glucuronate <=> D-Fructuronate | cytosol | 5.3.1.12 | WP_048692146.1 | -
rxn03885_c0: D-mannonate hydro-lyase | D-Mannonate => H2O + 2-keto-3-deoxygluconate | cytosol | 4.2.1.8 | WP_048692500.1 or WP_080974017.1 | -
rxn01394_c0: L-lyxose aldose-ketose-isomerase | L-Lyxulose <=> L-Lyxose | cytosol | 5.3.1.- | WP_008762701.1 | -
rxn01306_c0: 2-dehydro-3-deoxy-D-pentonate glycolaldehyde-lyase (pyruvate-forming) | Pyruvate + Glycolaldehyde => 2-Dehydro-3-deoxy-D-xylonate | cytosol | 4.1.2.28 | - | -
rxn16048_c0: 2-dehydro-3-deoxy-D-arabinonate hydro-lyase (2,5-dioxopentanoate-forming) | 2-Dehydro-3-deoxy-D-xylonate => 2,5-Dioxopentanoate + H2O | cytosol | 4.2.1.141 | - | -
rxn00213_c0: UTP:alpha-D-glucose-1-phosphate uridylyltransferase | UTP + Glucose-1-phosphate => PPi + UDP-glucose | cytosol | 2.7.7.9 | - | -
rxn00211_c0: UDP-glucose:NAD+ 6-oxidoreductase | H2O + 2 NAD + UDP-glucose <=> UDPglucuronate + 2 NADH + 3 H+ | cytosol | 1.1.1.22 | WP_055229412.1 or FE838_RS17625 [WP_011107472.1] or WP_048698023.1 | -

Genes: WP_055229412.1, FE838_RS17625, WP_048698023.1, WP_048696771.1, WP_074855610.1, WP_016267882.1, WP_048696526.1, kduI, WP_048697346.1, araA, WP_117980191.1, FE838_RS05690, WP_048692146.1, FE838_RS17605, WP_022301692.1, FE838_RS15860, FE838_RS14110, FE838_RS20710, WP_048692500.1, WP_080974017.1, WP_008762701.1